One subsystem of bin_169 (David-Lee86/min-com-choc), a genome-scale metabolic model of an organism or community that the file does not name: 5 reactions and 17 genes.

reaction | equation | compartment | EC | gene rule | PMID
D-glucose:ubiquinone oxidoreductase | a ubiquinone [cytosol] + D-glucopyranose [extracellular] -> a ubiquinol [cytosol] + D-glucono-1,5-lactone [extracellular] | several | - | (bin_169_contig60_142079_144493_-) or (bin_169_contig63_37381_39747_+) or (bin_169_contig57_138952_141390_+) or (bin_169_contig76_49991_52351_+) | -
D-Glucono-1,5-lactone lactonohydrolase | D-glucono-1,5-lactone + H2O -> H+ + D-gluconate | cytosol | - | (bin_169_contig22_223227_223583_-) or (bin_169_contig22_223586_223807_-) | -
phosphoglucomutase | α-D-glucopyranose 1-phosphate <-> D-glucopyranose 6-phosphate | cytosol | - | (bin_169_contig52_85218_86552_+) or (bin_169_contig7_1610_3250_-) | -
D-Glucose-1-phosphate phosphohydrolase | H2O + α-D-glucopyranose 1-phosphate -> phosphate + D-glucopyranose | cytosol | - | (bin_169_contig72_92926_94608_+) or (bin_169_contig6_18744_19340_+) | -
glucokinase | D-glucopyranose + ATP -> D-glucopyranose 6-phosphate + ADP + H+ | cytosol | - | (bin_169_contig18_35484_35627_-) or (bin_169_contig7_13643_14080_+) or (bin_169_contig18_34693_35478_-) or (bin_169_contig27_81724_82635_+) or (bin_169_contig7_14216_14734_+) or (bin_169_contig67_84973_85938_-) or (bin_169_contig34_23681_24574_-) | -

Genes: bin_169_contig60_142079_144493_-, bin_169_contig63_37381_39747_+, bin_169_contig57_138952_141390_+, bin_169_contig76_49991_52351_+, bin_169_contig22_223227_223583_-, bin_169_contig22_223586_223807_-, bin_169_contig18_35484_35627_-, bin_169_contig7_13643_14080_+, bin_169_contig18_34693_35478_-, bin_169_contig27_81724_82635_+, bin_169_contig7_14216_14734_+, bin_169_contig67_84973_85938_-, bin_169_contig34_23681_24574_-, bin_169_contig52_85218_86552_+, bin_169_contig7_1610_3250_-, bin_169_contig72_92926_94608_+, bin_169_contig6_18744_19340_+

Subsystem: glucose and glucose-1-phosphate degradation